# Cyanoamino acid metabolism - Limosilactobacillus fermentum CECT 5716
KEGG pathway lfr00460
Organism: Limosilactobacillus fermentum CECT 5716 (Prokaryotes > Bacteria > Bacilli > Limosilactobacillus)
Genes are placed on KEGG's reference pathway by orthology. The organism may not use every step.
Class: Metabolism > Metabolism of other amino acids

Reactions:
  L-Aspartate => L-Asparagine. ATP + L-Aspartate + Ammonia <=> AMP + Diphosphate + L-Asparagine (R00483, EC 6.3.1.1). Catalysed by aspartate--ammonia ligase: LC40_1015.
  Glycine <=> L-Serine. 5,10-Methylenetetrahydrofolate + Glycine + H2O <=> Tetrahydrofolate + L-Serine (R00945, EC 2.1.2.1). Catalysed by glycine hydroxymethyltransferase: LC40_0305.
